Cardiolipin Biosynthesis CL(i-12:0/a-17:0/a-15:0/i-19:0) (SMP0050140, PW051048)

Organism: Homo sapiens
Category: Disease

Description:
Cardiolipin (CL) is an important component of the inner mitochondrial membrane where it constitutes about 20% of the total lipid composition. It is essential for the optimal function of numerous enzymes that are involved in mitochondrial energy metabolism. (Wikipedia) Cardiolipin biosynthesis occurs mainly in the mitochondria, but there also exists an alternative synthesis route for CDP-diacylglycerol that takes place in the endoplasmic reticulum. This second route may supplement this pathway. All membrane-localized enzymes are coloured dark green in the image. First, dihydroxyacetone phosphate (or glycerone phosphate) from glycolysis is used by the cytosolic enzyme glycerol-3-phosphate dehydrogenase [NAD(+)] to synthesize sn-glycerol 3-phosphate. Second, the mitochondrial outer membrane enzyme glycerol-3-phosphate acyltransferase esterifies an acyl-group to the sn-1 position of sn-glycerol 3-phosphate to form 1-acyl-sn-glycerol 3-phosphate (lysophosphatidic acid or LPA). Third, the enzyme 1-acyl-sn-glycerol-3-phosphate acyltransferase converts LPA into phosphatidic acid (PA or 1,2-diacyl-sn-glycerol 3-phosphate) by esterifying an acyl-group to the sn-2 position of the glycerol backbone. PA is then transferred to the inner mitochondrial membrane to continue cardiolipin synthesis. Fourth, magnesium-dependent phosphatidate cytidylyltransferase catalyzes the conversion of PA into CDP-diacylglycerol. Fifth, CDP-diacylglycerol--glycerol-3-phosphate 3-phosphatidyltransferase synthesizes phosphatidylglycerophosphate (PGP). Sixth, phosphatidylglycerophosphatase and protein-tyrosine phosphatase dephosphorylates PGP to form phosphatidylglycerol (PG). Last, cardiolipin synthase catalyzes the synthesis of cardiolipin by transferring a phosphatidyl group from a second CDP-diacylglycerol to PG. It requires a divalent metal cation cofactor. Newly synthesized cardiolipins undergo remodeling, a process carried out by the enzyme tafazzin. A mutated tafazzin gene disrupts this post-synthetic remodeling and causes Barth syndrome (BTHS), an X-linked human disease (PMID: 16973164). BTHS patients seem to lack acyl specificity and consequently, many potential cardiolipin species can exist (PMID: 16226238).

Steps:
1. NADH + Dihydroxyacetone phosphate + Hydrogen Ion => NAD + Glycerol 3-phosphate; enzyme: Glycerol-3-phosphate dehydrogenase [NAD(+)], cytoplasmic (GPD1)
2. Isododecanoyl-CoA + Glycerol 3-phosphate => Coenzyme A + LPA(i-12:0/0:0); enzyme: Glycerol-3-phosphate acyltransferase 1, mitochondrial (GPAM)
3. LPA(i-12:0/0:0) + Anteisoheptadecanoyl-CoA => Coenzyme A + PA(i-12:0/a-17:0); enzyme: 1-acyl-sn-glycerol-3-phosphate acyltransferase epsilon (AGPAT5)
4. Cytidine triphosphate + PA(i-12:0/a-17:0) => CDP-DG(i-12:0/a-17:0) + Pyrophosphate; enzyme: Phosphatidate cytidylyltransferase 2 (CDS2); EC 2.7.7.41
5. CDP-DG(i-12:0/a-17:0) + Glycerol 3-phosphate => Cytidine monophosphate + PGP(i-12:0/a-17:0); enzyme: CDP-diacylglycerol--glycerol-3-phosphate 3-phosphatidyltransferase, mitochondrial (PGS1); EC 2.7.8.5
6. Water + PGP(i-12:0/a-17:0) => Phosphate + PG(i-12:0/a-17:0); enzyme: Phosphatidylglycerophosphatase and protein-tyrosine phosphatase 1 (PTPMT1)
7. CDP-DG(a-15:0/i-19:0) + PG(i-12:0/a-17:0) => Cytidine monophosphate + CL(i-12:0/a-17:0/a-15:0/i-19:0); enzyme: Cardiolipin synthase (CRLS1)

Linked pathways:
Glycolysis via Dihydroxyacetone phosphate

Proteins:
Phosphatidate cytidylyltransferase 2 (CDS2, O95674); Cardiolipin synthase (CRLS1, Q9UJA2); CDP-diacylglycerol--glycerol-3-phosphate 3-phosphatidyltransferase, mitochondrial (PGS1, Q32NB8); Glycerol-3-phosphate acyltransferase 1, mitochondrial (GPAM, Q9HCL2); Glycerol-3-phosphate dehydrogenase [NAD(+)], cytoplasmic (GPD1, P21695); Phosphatidylglycerophosphatase and protein-tyrosine phosphatase 1 (PTPMT1, Q8WUK0); 1-acyl-sn-glycerol-3-phosphate acyltransferase epsilon (AGPAT5, Q9NUQ2)

Metabolites:
Anteisoheptadecanoyl-CoA; CDP-DG(a-15:0/i-19:0); CDP-DG(i-12:0/a-17:0); CL(i-12:0/a-17:0/a-15:0/i-19:0); Coenzyme A; Cytidine monophosphate; Cytidine triphosphate; Dihydroxyacetone phosphate; Glycerol 3-phosphate; Hydrogen Ion; Isododecanoyl-CoA; LPA(i-12:0/0:0); NAD; NADH; PA(i-12:0/a-17:0); PG(i-12:0/a-17:0); PGP(i-12:0/a-17:0); Phosphate; Pyrophosphate; Water

References:
PMID 16678169, PMID 21173190, PMID 22409430, PMID 18238778, PMID 16460752, PMID 24549054, PMID 7772607, PMID 14702039, PMID 17974005